Pathway: Sulfur cycle - Nocardiopsis alba
KEGG pathway nal01320
Organism: Nocardiopsis alba (Prokaryotes > Bacteria > Actinomycetota > Nocardiopsis)
Genes are placed on KEGG's reference pathway by orthology. The organism may not use every step.
Only part of this genome's gene assignments is listed here.
Class: Pathway map

Sulfur is one of the six most common chemical elements CHNOPS that constitute living organisms. This map shows a biogeochemical cycle of sulfur compounds and how different microorganisms are responsible for chemical transformations under different environments including atmospheric, hydrospheric and lithospheric environments. Details of chemical reactions and responsible enzymes are shown in map00920 for Sulfur metabolism. Here chemical transformations are represented by KEGG modules, including sulfur reduction from elemental sulfur to hydrogen sulfide by sulfur-reducing bacteria and archaea, sulfide oxidation from hydrogen sulfide to elemental sulfur by sulfur-oxidizing phototrophs, sulfur oxidataion from thiosulfate to sulfate by sulfur-oxidizing chemotrophs, dissimilatory sulfate reduction by sulfate-reducing bacteria and archaea, and assimilatory sulfate reduction by both prokaryotes and eukaryotes excluding animals.

Assimilatory sulfate reduction, sulfate => H2S (module M00176, partly present):
1) Sulfate => Adenylyl sulfate. ATP + Sulfate <=> Diphosphate + Adenylyl sulfate (R00529, EC 2.7.7.4). Catalysed by sulfate adenylyltransferase subunit 1: cysN (B005_1144); sulfate adenylyltransferase subunit 2: cysD (B005_1145); sulfate adenylyltransferase: B005_2854.
2) Adenylyl sulfate => 3'-Phosphoadenylyl sulfate. Reaction R00509.
3) 3'-Phosphoadenylyl sulfate => Sulfite. Thioredoxin + 3'-Phosphoadenylyl sulfate <=> Thioredoxin disulfide + Sulfite + Adenosine 3',5'-bisphosphate (R02021, EC 1.8.4.8). Catalysed by phosphoadenosine phosphosulfate reductase: cysH (B005_5358).
4) Sulfite => Hydrogen sulfide. Hydrogen sulfide + 6 Oxidized ferredoxin + 3 H2O <=> Sulfite + 6 Reduced ferredoxin + 6 H+ (R00859, EC 1.8.7.1). Catalysed by sulfite reductase (ferredoxin): sir (B005_5356).

Further reactions:
* Hydrogen sulfide => L-Cysteine. O-Acetyl-L-serine + Hydrogen sulfide <=> L-Cysteine + Acetate (R00897, EC 2.5.1.47). Catalysed by cysteine synthase: B005_0388, B005_4174.
